One subsystem of Gut microbiome atlas model msp_0736c, a genome-scale metabolic model of Bacteroides sp. An322 & UBA1451 (metagenomic species pangenome msp_0736c): 12 reactions.
The model file names no subsystems; reactions are grouped by the subsystem or pathway that their identifiers have in BiGG, VMH, KEGG or MetaCyc, so a group may be only a fragment of its pathway.

- NADH + CO2 + 2-Oxobutyrate <=> NAD + D-erythro-3-Methylmalate in the cytosol. rxn00735 (EC 1.1.1.85), no gene assigned.
- H2O + Citraconate <=> D-erythro-3-Methylmalate in the cytosol. rxn02751, no gene assigned.
- H2O + Acetyl-CoA + 3-Methyl-2-oxobutanoate => CoA + H+ + 2-Isopropylmalate in the cytosol. 3-Carboxy-3-hydroxy-4-methylpentanoate 3-methyl-2-oxobutanoate-lyase (EC 2.3.3.13, 4.1.3.12), no gene assigned.
- 2-Isopropylmalate <=> H2O + 2-Isopropylmaleate in the cytosol. 2-Isopropylmalate hydro-lyase (EC 4.2.1.33), no gene assigned.
- 3-Isopropylmalate <=> H2O + 2-Isopropylmaleate in the cytosol. 3-Isopropylmalate hydro-lyase (EC 4.2.1.33), no gene assigned.
- NAD + 3-Isopropylmalate <=> NADH + H+ + 2-isopropyl-3-oxosuccinate in the cytosol. 3-Isopropylmalate:NAD+ oxidoreductase (EC 1.1.1.85), no gene assigned.
- NADPH + H+ + 2-Oxo-3-hydroxyisovalerate => NADP + 2,3-Dihydroxy-isovalerate in the cytosol. (R)-2,3-Dihydroxy-3-methylbutanoate:NADP+ oxidoreductase (EC 1.1.1.86), no gene assigned.
- H2O + Pyruvate + Acetyl-CoA => CoA + H+ + D-Citramalate in the cytosol. rxn05109 (EC 2.3.3.-, 2.3.1.182), no gene assigned.
- D-Citramalate <=> H2O + Citraconate in the cytosol. (R)-2-Methylmalate hydro-lyase (EC 4.2.1.35), no gene assigned.
- Pyruvate + H+ + 2-Oxobutyrate => CO2 + 2-Aceto-2-hydroxybutanoate in the cytosol. 2-aceto-2-hydroxybutanoate synthase (EC 4.1.3.18), no gene assigned.
- 2-Aceto-2-hydroxybutanoate <=> (R)-3-Hydroxy-3-methyl-2-oxopentanoate in the cytosol. (S)-2-Aceto-2-hydroxybutanoate:NADP+ oxidoreductase (isomerizing) (EC 1.1.1.86, 5.4.99.3), no gene assigned.
- NADPH + H+ + (R)-3-Hydroxy-3-methyl-2-oxopentanoate => NADP + 2,3-Dihydroxy-3-methylvalerate in the cytosol. (R)-2,3-Dihydroxy-3-methylpentanoate:NADP+ oxidoreductase (EC 1.1.1.86), no gene assigned.

Subsystem: Valine, leucine and isoleucine biosynthesis